One subsystem of Path2Models BMID000000141620, a genome-scale metabolic model of Streptococcus equi subsp. zooepidemicus: 3 reactions and 4 genes.
The model assigns no subsystems; reactions are grouped by the KEGG pathway of their KEGG reaction, so a group may be only a fragment of its pathway. Arrows are two-way because the pipeline did not curate directions.

1. D-alanine:D-alanine ligase (ADP-forming), EC 6.3.2.4
   H(+) + D-alanyl-D-alanine + ADP + phosphate ⇌ 2 D-alanine zwitterion + ATP  (intracellular)
   Genes: SZO_13560
   KEGG R01150

2. alanine racemase, EC 5.1.1.1
   D-alanine zwitterion ⇌ L-alanine zwitterion  (intracellular)
   Genes: SZO_16090
   KEGG R00401

3. D-Alanine:poly(ribitol phosphate) ligase (AMP-forming), EC 6.1.1.13
   H(+) + diphosphate(3-) + AMP + O-D-alanyl-poly(ribitol phosphate) ⇌ D-alanine zwitterion + poly(ribitol phosphate) + ATP  (intracellular)
   Genes: SZO_06940 or SZO_06960
   KEGG R02718

Subsystem: D-Alanine metabolism